One subsystem of Lactobacillus brevis ATCC 367 (princebaban11-AxcGod/Cognibiota_Insilico), a genome-scale metabolic model of Levilactobacillus brevis ATCC 367: 3 reactions and 2 genes.
The model file names no subsystems; reactions are grouped by the subsystem or pathway that their identifiers have in BiGG, VMH, KEGG or MetaCyc, so a group may be only a fragment of its pathway.

- 4-hydroxy-2-oxoglutarate(2-) <=> Glyoxylate + Pyruvate in the cytosol. 2-dehydro-3-deoxy-phosphogluconate aldolase (EC 4.1.3.16, 4.1.3.42), encoded by 387344.13.peg.321.
- Tartronate semialdehyde + H+ + NADPH <=> D-glycerate + NADP+ in the cytosol. Tartronate semialdehyde reductase, NADP, encoded by 387344.13.peg.1692.
- Tartronate semialdehyde + H+ + NADH => D-glycerate + NAD+ in the cytosol. Tartronate semialdehyde reductase irreversible, encoded by 387344.13.peg.1692.

Subsystem: Glyoxylate and dicarboxylate metabolism